Lightreactions in an organism or community that the file does not name (part 10 of 70)
Subsystem of Model Exported from COBRA Toolbox (emilpaulitz/PCM), a genome-scale metabolic model of an organism or community that the file does not name. It holds 7 reactions and 125 genes.

(continued) AtCg00560 and AtCg00570 and AtCg00580 and AtCg00690 and AtCg00700) or (ATTanz_1_CG10190 and ATTanz_1_CG10590 and ATTanz_1_CG11250 and ATTanz_1_CG11260 and ATTanz_1_1G15490 and ATTanz_1_1G42390 and ATTanz_1_1G59910 and ATTanz_1_1G70640 and ATTanz_1_2G14190 and ATTanz_1_2G29960 and ATTanz_1_3G30260 and ATTanz_1_4G28350 and ATTanz_1_5G66040 and AtCg00070 and AtCg00080 and AtCg00220 and AtCg00270 and AtCg00300 and AtCg00550 and AtCg00560 and AtCg00570 and AtCg00580 and AtCg00690 and AtCg00700) or (ATTanz_1_CG10190 and ATTanz_1_CG10590 and ATTanz_1_CG11160 and ATTanz_1_CG11350 and ATTanz_1_1G15490 and ATTanz_1_1G42390 and ATTanz_1_1G59910 and ATTanz_1_1G70640 and ATTanz_1_2G14190 and ATTanz_1_2G29960 and ATTanz_1_3G30260 and ATTanz_1_4G28350 and ATTanz_1_5G66040 and AtCg00070 and AtCg00080 and AtCg00220 and AtCg00270 and AtCg00300 and AtCg00550 and AtCg00560 and AtCg00570 and AtCg00580 and AtCg00690 and AtCg00700) or (ATTanz_1_CG10190 and ATTanz_1_CG10590 and ATTanz_1_CG11150 and ATTanz_1_CG11360 and ATTanz_1_1G15490 and ATTanz_1_1G42390 and ATTanz_1_1G59910 and ATTanz_1_1G70640 and ATTanz_1_2G14190 and ATTanz_1_2G29960 and ATTanz_1_3G30260 and ATTanz_1_4G28350 and ATTanz_1_5G66040 and AtCg00070 and AtCg00080 and AtCg00220 and AtCg00270 and AtCg00300 and AtCg00550 and AtCg00560 and AtCg00570 and AtCg00580 and AtCg00690 and AtCg00700) or (ATTanz_1_CG10190 and ATTanz_1_CG10500 and ATTanz_1_CG11030 and ATTanz_1_CG11570 and ATTanz_1_1G15490 and ATTanz_1_1G42390 and ATTanz_1_1G59910 and ATTanz_1_1G70640 and ATTanz_1_2G14190 and ATTanz_1_2G29960 and ATTanz_1_3G30260 and ATTanz_1_4G28350 and ATTanz_1_5G66040 and AtCg00070 and AtCg00080 and AtCg00220 and AtCg00270 and AtCg00300 and AtCg00550 and AtCg00560 and AtCg00570 and AtCg00580 and AtCg00690 and AtCg00700) or (ATTanz_1_CG10040 and ATTanz_1_CG10540 and ATTanz_1_CG11350 and ATTanz_1_CG11360 and ATTanz_1_1G15490 and ATTanz_1_1G42390 and ATTanz_1_1G59910 and ATTanz_1_1G70640 and ATTanz_1_2G14190 and ATTanz_1_2G29960 and ATTanz_1_3G30260 and ATTanz_1_4G28350 and ATTanz_1_5G66040 and AtCg00070 and AtCg00080 and AtCg00220 and AtCg00270 and AtCg00300 and AtCg00550 and AtCg00560 and AtCg00570 and AtCg00580 and AtCg00690 and AtCg00700) or (ATTanz_1_CG10040 and ATTanz_1_CG10540 and ATTanz_1_CG11260 and ATTanz_1_CG11450 and ATTanz_1_1G15490 and ATTanz_1_1G42390 and ATTanz_1_1G59910 and ATTanz_1_1G70640 and ATTanz_1_2G14190 and ATTanz_1_2G29960 and ATTanz_1_3G30260 and ATTanz_1_4G28350 and ATTanz_1_5G66040 and AtCg00070 and AtCg00080 and AtCg00220 and AtCg00270 and AtCg00300 and AtCg00550 and AtCg00560 and AtCg00570 and AtCg00580 and AtCg00690 and AtCg00700) or (ATTanz_1_CG10040 and ATTanz_1_CG10540 and ATTanz_1_CG11250 and ATTanz_1_CG11460 and ATTanz_1_1G15490 and ATTanz_1_1G42390 and ATTanz_1_1G59910 and ATTanz_1_1G70640 and ATTanz_1_2G14190 and ATTanz_1_2G29960 and ATTanz_1_3G30260 and ATTanz_1_4G28350 and ATTanz_1_5G66040 and AtCg00070 and AtCg00080 and AtCg00220 and AtCg00270 and AtCg00300 and AtCg00550 and AtCg00560 and AtCg00570 and AtCg00580 and AtCg00690 and AtCg00700) or (ATTanz_1_CG10040 and ATTanz_1_CG10430 and ATTanz_1_CG11250 and ATTanz_1_CG11570 and ATTanz_1_1G15490 and ATTanz_1_1G42390 and ATTanz_1_1G59910 and ATTanz_1_1G70640 and ATTanz_1_2G14190 and ATTanz_1_2G29960 and ATTanz_1_3G30260 and ATTanz_1_4G28350 and ATTanz_1_5G66040 and AtCg00070 and AtCg00080 and AtCg00220 and AtCg00270 and AtCg00300 and AtCg00550 and AtCg00560 and AtCg00570 and AtCg00580 and AtCg00690 and AtCg00700) or (ATTanz_1_CG10360 and ATTanz_1_CG10430 and ATTanz_1_CG11040 and ATTanz_1_CG11450 and ATTanz_1_1G15490 and ATTanz_1_1G42390 and ATTanz_1_1G59910 and ATTanz_1_1G70640 and ATTanz_1_2G14190 and ATTanz_1_2G29960 and ATTanz_1_3G30260 and ATTanz_1_4G28350 and ATTanz_1_5G66040 and AtCg00070 and AtCg00080 and AtCg00220 and AtCg00270 and AtCg00300 and AtCg00550 and AtCg00560 and AtCg00570 and AtCg00580 and AtCg00690 and AtCg00700) or (ATTanz_1_CG10360 and ATTanz_1_CG10430 and ATTanz_1_CG11030 and ATTanz_1_CG11460 and ATTanz_1_1G15490 and ATTanz_1_1G42390 and ATTanz_1_1G59910 and ATTanz_1_1G70640 and ATTanz_1_2G14190 and ATTanz_1_2G29960 and ATTanz_1_3G30260 and ATTanz_1_4G28350 and ATTanz_1_5G66040 and AtCg00070 and AtCg00080 and AtCg00220 and AtCg00270 and AtCg00300 and AtCg00550 and AtCg00560 and AtCg00570 and AtCg00580 and AtCg00690 and AtCg00700) or (ATTanz_1_CG10300 and ATTanz_1_CG10590 and ATTanz_1_CG11040 and ATTanz_1_CG11350 and ATTanz_1_1G15490 and ATTanz_1_1G42390 and ATTanz_1_1G59910 and ATTanz_1_1G70640 and ATTanz_1_2G14190 and ATTanz_1_2G29960 and ATTanz_1_3G30260 and ATTanz_1_4G28350 and ATTanz_1_5G66040 and AtCg00070 and AtCg00080 and AtCg00220 and AtCg00270 and AtCg00300 and AtCg00550 and AtCg00560 and AtCg00570 and AtCg00580 and AtCg00690 and AtCg00700) or (ATTanz_1_CG10300 and ATTanz_1_CG10590 and ATTanz_1_CG11030 and ATTanz_1_CG11360 and ATTanz_1_1G15490 and ATTanz_1_1G42390 and ATTanz_1_1G59910 and ATTanz_1_1G70640 and ATTanz_1_2G14190 and ATTanz_1_2G29960 and ATTanz_1_3G30260 and ATTanz_1_4G28350 and ATTanz_1_5G66040 and AtCg00070 and AtCg00080 and AtCg00220 and AtCg00270 and AtCg00300 and AtCg00550 and AtCg00560 and AtCg00570 and AtCg00580 and AtCg00690 and AtCg00700) or (ATTanz_1_CG10300 and ATTanz_1_CG10590 and ATTanz_1_CG10940 and ATTanz_1_CG11450 and ATTanz_1_1G15490 and ATTanz_1_1G42390 and ATTanz_1_1G59910 and ATTanz_1_1G70640 and ATTanz_1_2G14190 and ATTanz_1_2G29960 and ATTanz_1_3G30260 and ATTanz_1_4G28350 and ATTanz_1_5G66040 and AtCg00070 and AtCg00080 and AtCg00220 and AtCg00270 and AtCg00300 and AtCg00550 and AtCg00560 and AtCg00570 and AtCg00580 and AtCg00690 and AtCg00700) or (ATTanz_1_CG10300 and ATTanz_1_CG10590 and ATTanz_1_CG10930 and ATTanz_1_CG11460 and ATTanz_1_1G15490 and ATTanz_1_1G42390 and ATTanz_1_1G59910 and ATTanz_1_1G70640 and ATTanz_1_2G14190 and ATTanz_1_2G29960 and ATTanz_1_3G30260 and ATTanz_1_4G28350 and ATTanz_1_5G66040 and AtCg00070 and AtCg00080 and AtCg00220 and AtCg00270 and AtCg00300 and AtCg00550 and AtCg00560 and AtCg00570 and AtCg00580 and AtCg00690 and AtCg00700) or (ATTanz_1_CG10190 and ATTanz_1_CG10590 and ATTanz_1_CG10930 and ATTanz_1_CG11570 and ATTanz_1_1G15490 and ATTanz_1_1G42390 and ATTanz_1_1G59910 and ATTanz_1_1G70640 and ATTanz_1_2G14190 and ATTanz_1_2G29960 and ATTanz_1_3G30260 and ATTanz_1_4G28350 and ATTanz_1_5G66040 and AtCg00070 and AtCg00080 and AtCg00220 and AtCg00270 and AtCg00300 and AtCg00550 and AtCg00560 and AtCg00570 and AtCg00580 and AtCg00690 and AtCg00700) or (ATTanz_1_CG10040 and ATTanz_1_CG10430 and ATTanz_1_CG11360 and ATTanz_1_CG11450 and ATTanz_1_1G15490 and ATTanz_1_1G42390 and ATTanz_1_1G59910 and ATTanz_1_1G70640 and ATTanz_1_2G14190 and ATTanz_1_2G29960 and ATTanz_1_3G30260 and ATTanz_1_4G28350 and ATTanz_1_5G66040 and AtCg00070 and AtCg00080 and AtCg00220 and AtCg00270 and AtCg00300 and AtCg00550 and AtCg00560 and AtCg00570 and AtCg00580 and AtCg00690 and AtCg00700) or (ATTanz_1_CG10040 and ATTanz_1_CG10430 and ATTanz_1_CG11350 and ATTanz_1_CG11460 and ATTanz_1_1G15490 and ATTanz_1_1G42390 and ATTanz_1_1G59910 and ATTanz_1_1G70640 and ATTanz_1_2G14190 and ATTanz_1_2G29960 and ATTanz_1_3G30260 and ATTanz_1_4G28350 and ATTanz_1_5G66040 and AtCg00070 and AtCg00080 and AtCg00220 and AtCg00270 and AtCg00300 and AtCg00550 and AtCg00560 and AtCg00570 and AtCg00580 and AtCg00690 and AtCg00700) or (ATTanz_1_CG10360 and ATTanz_1_CG10500 and ATTanz_1_CG11160 and ATTanz_1_CG11250 and ATTanz_1_1G15490 and ATTanz_1_1G42390 and ATTanz_1_1G59910 and ATTanz_1_1G70640 and ATTanz_1_2G14190 and ATTanz_1_2G29960 and ATTanz_1_3G30260 and ATTanz_1_4G28350 and ATTanz_1_5G66040 and AtCg00070 and AtCg00080 and AtCg00220 and AtCg00270 and AtCg00300 and AtCg00550 and AtCg00560 and AtCg00570 and AtCg00580 and AtCg00690 and AtCg00700) or (ATTanz_1_CG10360 and ATTanz_1_CG10500 and ATTanz_1_CG11150 and ATTanz_1_CG11260 and ATTanz_1_1G15490 and ATTanz_1_1G42390 and ATTanz_1_1G59910 and ATTanz_1_1G70640 and ATTanz_1_2G14190 and ATTanz_1_2G29960 and ATTanz_1_3G30260 and ATTanz_1_4G28350 and ATTanz_1_5G66040 and AtCg00070 and AtCg00080 and AtCg00220 and AtCg00270 and AtCg00300 and AtCg00550 and AtCg00560 and AtCg00570 and AtCg00580 and AtCg00690 and AtCg00700) or (ATTanz_1_CG10190 and ATTanz_1_CG10590 and ATTanz_1_CG11040 and ATTanz_1_CG11450 and ATTanz_1_1G15490 and ATTanz_1_1G42390 and ATTanz_1_1G59910 and ATTanz_1_1G70640 and ATTanz_1_2G14190 and ATTanz_1_2G29960 and ATTanz_1_3G30260 and ATTanz_1_4G28350 and ATTanz_1_5G66040 and AtCg00070 and AtCg00080 and AtCg00220 and AtCg00270 and AtCg00300 and AtCg00550 and AtCg00560 and AtCg00570 and AtCg00580 and AtCg00690 and AtCg00700) or (ATTanz_1_CG10190 and ATTanz_1_CG10590 and ATTanz_1_CG11030 and ATTanz_1_CG11460 and ATTanz_1_1G15490 and ATTanz_1_1G42390 and ATTanz_1_1G59910 and ATTanz_1_1G70640 and ATTanz_1_2G14190 and ATTanz_1_2G29960 and ATTanz_1_3G30260 and ATTanz_1_4G28350 and ATTanz_1_5G66040 and AtCg00070 and AtCg00080 and AtCg00220 and AtCg00270 and AtCg00300 and AtCg00550 and AtCg00560 and AtCg00570 and AtCg00580 and AtCg00690 and AtCg00700) or (ATTanz_1_CG10360 and ATTanz_1_CG10590 and ATTanz_1_CG11150 and ATTanz_1_CG11160 and ATTanz_1_1G15490 and ATTanz_1_1G42390 and ATTanz_1_1G59910 and ATTanz_1_1G70640 and ATTanz_1_2G14190 and ATTanz_1_2G29960 and ATTanz_1_3G30260 and ATTanz_1_4G28350 and ATTanz_1_5G66040 and AtCg00070 and AtCg00080 and AtCg00220 and AtCg00270 and AtCg00300 and AtCg00550 and AtCg00560 and AtCg00570 and AtCg00580 and AtCg00690 and AtCg00700) or (ATTanz_1_CG10110 and ATTanz_1_CG10540 and ATTanz_1_CG11260 and ATTanz_1_CG11350 and ATTanz_1_1G15490 and ATTanz_1_1G42390 and ATTanz_1_1G59910 and ATTanz_1_1G70640 and ATTanz_1_2G14190 and ATTanz_1_2G29960 and ATTanz_1_3G30260 and ATTanz_1_4G28350 and ATTanz_1_5G66040 and AtCg00070 and AtCg00080 and AtCg00220 and AtCg00270 and AtCg00300 and AtCg00550 and AtCg00560 and AtCg00570 and AtCg00580 and AtCg00690 and AtCg00700) or (ATTanz_1_CG10110 and ATTanz_1_CG10540 and ATTanz_1_CG11250 and ATTanz_1_CG11360 and ATTanz_1_1G15490 and ATTanz_1_1G42390 and ATTanz_1_1G59910 and ATTanz_1_1G70640 and ATTanz_1_2G14190 and ATTanz_1_2G29960 and ATTanz_1_3G30260 and ATTanz_1_4G28350 and ATTanz_1_5G66040 and AtCg00070 and AtCg00080 and AtCg00220 and AtCg00270 and AtCg00300 and AtCg00550 and AtCg00560 and AtCg00570 and AtCg00580 and AtCg00690 and AtCg00700) or (ATTanz_1_CG10110 and ATTanz_1_CG10540 and ATTanz_1_CG11160 and ATTanz_1_CG11450 and ATTanz_1_1G15490 and ATTanz_1_1G42390 and ATTanz_1_1G59910 and ATTanz_1_1G70640 and ATTanz_1_2G14190 and ATTanz_1_2G29960 and ATTanz_1_3G30260 and ATTanz_1_4G28350 and ATTanz_1_5G66040 and AtCg00070 and AtCg00080 and AtCg00220 and AtCg00270 and AtCg00300 and AtCg00550 and AtCg00560 and AtCg00570 and AtCg00580 and AtCg00690 and AtCg00700) or (ATTanz_1_CG10110 and ATTanz_1_CG10540 and ATTanz_1_CG11150 and ATTanz_1_CG11460 and ATTanz_1_1G15490 and ATTanz_1_1G42390 and ATTanz_1_1G59910 and ATTanz_1_1G70640 and ATTanz_1_2G14190 and ATTanz_1_2G29960 and ATTanz_1_3G30260 and ATTanz_1_4G28350 and ATTanz_1_5G66040 and AtCg00070 and AtCg00080 and AtCg00220 and AtCg00270 and AtCg00300 and AtCg00550 and AtCg00560 and AtCg00570 and AtCg00580 and AtCg00690 and AtCg00700) or (ATTanz_1_CG10110 and ATTanz_1_CG10430 and ATTanz_1_CG11150 and ATTanz_1_CG11570 and ATTanz_1_1G15490 and ATTanz_1_1G42390 and ATTanz_1_1G59910 and ATTanz_1_1G70640 and ATTanz_1_2G14190 and ATTanz_1_2G29960 and ATTanz_1_3G30260 and ATTanz_1_4G28350 and ATTanz_1_5G66040 and AtCg00070 and AtCg00080 and AtCg00220 and AtCg00270 and AtCg00300 and AtCg00550 and AtCg00560 and AtCg00570 and AtCg00580 and AtCg00690 and AtCg00700) or (ATTanz_1_CG10040 and ATTanz_1_CG10500 and ATTanz_1_CG11150 and ATTanz_1_CG11570 and ATTanz_1_1G15490 and ATTanz_1_1G42390 and ATTanz_1_1G59910 and ATTanz_1_1G70640 and ATTanz_1_2G14190 and ATTanz_1_2G29960 and ATTanz_1_3G30260 and ATTanz_1_4G28350 and ATTanz_1_5G66040 and AtCg00070 and AtCg00080 and AtCg00220 and AtCg00270 and AtCg00300 and AtCg00550 and AtCg00560 and AtCg00570 and AtCg00580 and AtCg00690 and AtCg00700) or (ATTanz_1_CG10360 and ATTanz_1_CG10590 and ATTanz_1_CG10730 and ATTanz_1_CG11570 and ATTanz_1_1G15490 and ATTanz_1_1G42390 and ATTanz_1_1G59910 and ATTanz_1_1G70640 and ATTanz_1_2G14190 and ATTanz_1_2G29960 and ATTanz_1_3G30260 and ATTanz_1_4G28350 and ATTanz_1_5G66040 and AtCg00070 and AtCg00080 and AtCg00220 and AtCg00270 and AtCg00300 and AtCg00550 and AtCg00560 and AtCg00570 and AtCg00580 and AtCg00690 and AtCg00700) or (ATTanz_1_CG10360 and ATTanz_1_CG10500 and ATTanz_1_CG11040 and ATTanz_1_CG11350 and ATTanz_1_1G15490 and ATTanz_1_1G42390 and ATTanz_1_1G59910 and ATTanz_1_1G70640 and ATTanz_1_2G14190 and ATTanz_1_2G29960 and ATTanz_1_3G30260 and ATTanz_1_4G28350 and ATTanz_1_5G66040 and AtCg00070 and AtCg00080 and AtCg00220 and AtCg00270 and AtCg00300 and AtCg00550 and AtCg00560 and AtCg00570 and AtCg00580 and AtCg00690 and AtCg00700) or (ATTanz_1_CG10360 and ATTanz_1_CG10500 and ATTanz_1_CG11030 and ATTanz_1_CG11360 and ATTanz_1_1G15490 and ATTanz_1_1G42390 and ATTanz_1_1G59910 and ATTanz_1_1G70640 and ATTanz_1_2G14190 and ATTanz_1_2G29960 and ATTanz_1_3G30260 and ATTanz_1_4G28350 and ATTanz_1_5G66040 and AtCg00070 and AtCg00080 and AtCg00220 and AtCg00270 and AtCg00300 and AtCg00550 and AtCg00560 and AtCg00570 and AtCg00580 and AtCg00690 and AtCg00700) or (ATTanz_1_CG10360 and ATTanz_1_CG10500 and ATTanz_1_CG10940 and ATTanz_1_CG11450 and ATTanz_1_1G15490 and ATTanz_1_1G42390 and ATTanz_1_1G59910 and ATTanz_1_1G70640 and ATTanz_1_2G14190 and ATTanz_1_2G29960 and ATTanz_1_3G30260 and ATTanz_1_4G28350 and ATTanz_1_5G66040 and AtCg00070 and AtCg00080 and AtCg00220 and AtCg00270 and AtCg00300 and AtCg00550 and AtCg00560 and AtCg00570 and AtCg00580 and AtCg00690 and AtCg00700) or (ATTanz_1_CG10360 and ATTanz_1_CG10500 and ATTanz_1_CG10930 and ATTanz_1_CG11460 and ATTanz_1_1G15490 and ATTanz_1_1G42390 and ATTanz_1_1G59910 and ATTanz_1_1G70640 and ATTanz_1_2G14190 and ATTanz_1_2G29960 and ATTanz_1_3G30260 and ATTanz_1_4G28350 and ATTanz_1_5G66040 and AtCg00070 and AtCg00080 and AtCg00220 and AtCg00270 and AtCg00300 and AtCg00550 and AtCg00560 and AtCg00570 and AtCg00580 and AtCg00690 and AtCg00700) or (ATTanz_1_CG10300 and ATTanz_1_CG10540 and ATTanz_1_CG11160 and ATTanz_1_CG11250 and ATTanz_1_1G15490 and ATTanz_1_1G42390 and ATTanz_1_1G59910 and ATTanz_1_1G70640 and ATTanz_1_2G14190 and ATTanz_1_2G29960 and ATTanz_1_3G30260 and ATTanz_1_4G28350 and ATTanz_1_5G66040 and AtCg00070 and AtCg00080 and AtCg00220 and AtCg00270 and AtCg00300 and AtCg00550 and AtCg00560 and AtCg00570 and AtCg00580 and AtCg00690 and AtCg00700) or (ATTanz_1_CG10300 and ATTanz_1_CG10540 and ATTanz_1_CG11150 and ATTanz_1_CG11260 and ATTanz_1_1G15490 and ATTanz_1_1G42390 and ATTanz_1_1G59910 and ATTanz_1_1G70640 and ATTanz_1_2G14190 and ATTanz_1_2G29960 and ATTanz_1_3G30260 and ATTanz_1_4G28350 and ATTanz_1_5G66040 and AtCg00070 and AtCg00080 and AtCg00220 and AtCg00270 and AtCg00300 and AtCg00550 and AtCg00560 and AtCg00570 and AtCg00580 and AtCg00690 and AtCg00700) or (ATTanz_1_CG10110 and ATTanz_1_CG10540 and ATTanz_1_CG11030 and ATTanz_1_CG11570 and ATTanz_1_1G15490 and ATTanz_1_1G42390 and ATTanz_1_1G59910 and ATTanz_1_1G70640 and ATTanz_1_2G14190 and ATTanz_1_2G29960 and ATTanz_1_3G30260 and ATTanz_1_4G28350 and ATTanz_1_5G66040 and AtCg00070 and AtCg00080 and AtCg00220 and AtCg00270 and AtCg00300 and AtCg00550 and AtCg00560 and AtCg00570 and AtCg00580 and AtCg00690 and AtCg00700) or (ATTanz_1_CG10110 and ATTanz_1_CG10430 and ATTanz_1_CG11350 and ATTanz_1_CG11360 and ATTanz_1_1G15490 and ATTanz_1_1G42390 and ATTanz_1_1G59910 and ATTanz_1_1G70640 and ATTanz_1_2G14190 and ATTanz_1_2G29960 and ATTanz_1_3G30260 and ATTanz_1_4G28350 and ATTanz_1_5G66040 and AtCg00070 and AtCg00080 and AtCg00220 and AtCg00270 and AtCg00300 and AtCg00550 and AtCg00560 and AtCg00570 and AtCg00580 and AtCg00690 and AtCg00700) or (ATTanz_1_CG10110 and ATTanz_1_CG10430 and ATTanz_1_CG11260 and ATTanz_1_CG11450 and ATTanz_1_1G15490 and ATTanz_1_1G42390 and ATTanz_1_1G59910 and ATTanz_1_1G70640 and ATTanz_1_2G14190 and ATTanz_1_2G29960 and ATTanz_1_3G30260 and ATTanz_1_4G28350 and ATTanz_1_5G66040 and AtCg00070 and AtCg00080 and AtCg00220 and AtCg00270 and AtCg00300 and AtCg00550 and AtCg00560 and AtCg00570 and AtCg00580 and AtCg00690 and AtCg00700) or (ATTanz_1_CG10110 and ATTanz_1_CG10430 and ATTanz_1_CG11250 and ATTanz_1_CG11460 and ATTanz_1_1G15490 and ATTanz_1_1G42390 and ATTanz_1_1G59910 and ATTanz_1_1G70640 and ATTanz_1_2G14190 and ATTanz_1_2G29960 and ATTanz_1_3G30260 and ATTanz_1_4G28350 and ATTanz_1_5G66040 and AtCg00070 and AtCg00080 and AtCg00220 and AtCg00270 and AtCg00300 and AtCg00550 and AtCg00560 and AtCg00570 and AtCg00580 and AtCg00690 and AtCg00700) or (ATTanz_1_CG10040 and ATTanz_1_CG10500 and ATTanz_1_CG11350 and ATTanz_1_CG11360 and ATTanz_1_1G15490 and ATTanz_1_1G42390 and ATTanz_1_1G59910 and ATTanz_1_1G70640 and ATTanz_1_2G14190 and ATTanz_1_2G29960 and ATTanz_1_3G30260 and ATTanz_1_4G28350 and ATTanz_1_5G66040 and AtCg00070 and AtCg00080 and AtCg00220 and AtCg00270 and AtCg00300 and AtCg00550 and AtCg00560 and AtCg00570 and AtCg00580 and AtCg00690 and AtCg00700) or (ATTanz_1_CG10040 and ATTanz_1_CG10500 and ATTanz_1_CG11260 and ATTanz_1_CG11450 and ATTanz_1_1G15490 and ATTanz_1_1G42390 and ATTanz_1_1G59910 and ATTanz_1_1G70640 and ATTanz_1_2G14190 and ATTanz_1_2G29960 and ATTanz_1_3G30260 and ATTanz_1_4G28350 and ATTanz_1_5G66040 and AtCg00070 and AtCg00080 and AtCg00220 and AtCg00270 and AtCg00300 and AtCg00550 and AtCg00560 and AtCg00570 and AtCg00580 and AtCg00690 and AtCg00700) or (ATTanz_1_CG10040 and ATTanz_1_CG10500 and ATTanz_1_CG11250 and ATTanz_1_CG11460 and ATTanz_1_1G15490 and ATTanz_1_1G42390 and ATTanz_1_1G59910 and ATTanz_1_1G70640 and ATTanz_1_2G14190 and ATTanz_1_2G29960 and ATTanz_1_3G30260 and ATTanz_1_4G28350 and ATTanz_1_5G66040 and AtCg00070 and AtCg00080 and AtCg00220 and AtCg00270 and AtCg00300 and AtCg00550 and AtCg00560 and AtCg00570 and AtCg00580 and AtCg00690 and AtCg00700) or (ATTanz_1_CG10360 and ATTanz_1_CG10590 and ATTanz_1_CG11040 and ATTanz_1_CG11250 and ATTanz_1_1G15490 and ATTanz_1_1G42390 and ATTanz_1_1G59910 and ATTanz_1_1G70640 and ATTanz_1_2G14190 and ATTanz_1_2G29960 and ATTanz_1_3G30260 and ATTanz_1_4G28350 and ATTanz_1_5G66040 and AtCg00070 and AtCg00080 and AtCg00220 and AtCg00270 and AtCg00300 and AtCg00550 and AtCg00560 and AtCg00570 and AtCg00580 and AtCg00690 and AtCg00700) or (ATTanz_1_CG10360 and ATTanz_1_CG10590 and ATTanz_1_CG11030 and ATTanz_1_CG11260 and ATTanz_1_1G15490 and ATTanz_1_1G42390 and ATTanz_1_1G59910 and ATTanz_1_1G70640 and ATTanz_1_2G14190 and ATTanz_1_2G29960 and ATTanz_1_3G30260 and ATTanz_1_4G28350 and ATTanz_1_5G66040 and AtCg00070 and AtCg00080 and AtCg00220 and AtCg00270 and AtCg00300 and AtCg00550 and AtCg00560 and AtCg00570 and AtCg00580 and AtCg00690 and AtCg00700) or (ATTanz_1_CG10360 and ATTanz_1_CG10590 and ATTanz_1_CG10940 and ATTanz_1_CG11350 and ATTanz_1_1G15490 and ATTanz_1_1G42390 and ATTanz_1_1G59910 and ATTanz_1_1G70640 and ATTanz_1_2G14190 and ATTanz_1_2G29960 and ATTanz_1_3G30260 and ATTanz_1_4G28350 and ATTanz_1_5G66040 and AtCg00070 and AtCg00080 and AtCg00220 and AtCg00270 and AtCg00300 and AtCg00550 and AtCg00560 and AtCg00570 and AtCg00580 and AtCg00690 and AtCg00700) or (ATTanz_1_CG10360 and ATTanz_1_CG10590 and ATTanz_1_CG10930 and ATTanz_1_CG11360 and ATTanz_1_1G15490 and ATTanz_1_1G42390 and ATTanz_1_1G59910 and ATTanz_1_1G70640 and ATTanz_1_2G14190 and ATTanz_1_2G29960 and ATTanz_1_3G30260 and ATTanz_1_4G28350 and ATTanz_1_5G66040 and AtCg00070 and AtCg00080 and AtCg00220 and AtCg00270 and AtCg00300 and AtCg00550 and AtCg00560 and AtCg00570 and AtCg00580 and AtCg00690 and AtCg00700) or (ATTanz_1_CG10300 and ATTanz_1_CG10430 and ATTanz_1_CG11250 and ATTanz_1_CG11260 and ATTanz_1_1G15490 and ATTanz_1_1G42390 and ATTanz_1_1G59910 and ATTanz_1_1G70640 and ATTanz_1_2G14190 and ATTanz_1_2G29960 and ATTanz_1_3G30260 and ATTanz_1_4G28350 and ATTanz_1_5G66040 and AtCg00070 and AtCg00080 and AtCg00220 and AtCg00270 and AtCg00300 and AtCg00550 and AtCg00560 and AtCg00570 and AtCg00580 and AtCg00690 and AtCg00700) or (ATTanz_1_CG10300 and ATTanz_1_CG10430 and ATTanz_1_CG11160 and ATTanz_1_CG11350 and ATTanz_1_1G15490 and ATTanz_1_1G42390 and ATTanz_1_1G59910 and ATTanz_1_1G70640 and ATTanz_1_2G14190 and ATTanz_1_2G29960 and ATTanz_1_3G30260 and ATTanz_1_4G28350 and ATTanz_1_5G66040 and AtCg00070 and AtCg00080 and AtCg00220 and AtCg00270 and AtCg00300 and AtCg00550 and AtCg00560 and AtCg00570 and AtCg00580 and AtCg00690 and AtCg00700) or (ATTanz_1_CG10300 and ATTanz_1_CG10430 and ATTanz_1_CG11150 and ATTanz_1_CG11360 and ATTanz_1_1G15490 and ATTanz_1_1G42390 and ATTanz_1_1G59910 and ATTanz_1_1G70640 and ATTanz_1_2G14190 and ATTanz_1_2G29960 and ATTanz_1_3G30260 and ATTanz_1_4G28350 and ATTanz_1_5G66040 and AtCg00070 and AtCg00080 and AtCg00220 and AtCg00270 and AtCg00300 and AtCg00550 and AtCg00560 and AtCg00570 and AtCg00580 and AtCg00690 and AtCg00700) or (ATTanz_1_CG10190 and ATTanz_1_CG10540 and ATTanz_1_CG11250 and ATTanz_1_CG11260 and ATTanz_1_1G15490 and ATTanz_1_1G42390 and ATTanz_1_1G59910 and ATTanz_1_1G70640 and ATTanz_1_2G14190 and ATTanz_1_2G29960 and ATTanz_1_3G30260 and ATTanz_1_4G28350 and ATTanz_1_5G66040 and AtCg00070 and AtCg00080 and AtCg00220 and AtCg00270 and AtCg00300 and AtCg00550 and AtCg00560 and AtCg00570 and AtCg00580 and AtCg00690 and AtCg00700) or (ATTanz_1_CG10190 and ATTanz_1_CG10540 and ATTanz_1_CG11160 and ATTanz_1_CG11350 and ATTanz_1_1G15490 and ATTanz_1_1G42390 and ATTanz_1_1G59910 and ATTanz_1_1G70640 and ATTanz_1_2G14190 and ATTanz_1_2G29960 and ATTanz_1_3G30260 and ATTanz_1_4G28350 and ATTanz_1_5G66040 and AtCg00070 and AtCg00080 and AtCg00220 and AtCg00270 and AtCg00300 and AtCg00550 and AtCg00560 and AtCg00570 and AtCg00580 and AtCg00690 and AtCg00700) or (ATTanz_1_CG10190 and ATTanz_1_CG10540 and ATTanz_1_CG11150 and ATTanz_1_CG11360 and ATTanz_1_1G15490 and ATTanz_1_1G42390 and ATTanz_1_1G59910 and ATTanz_1_1G70640 and ATTanz_1_2G14190 and ATTanz_1_2G29960 and ATTanz_1_3G30260 and ATTanz_1_4G28350 and ATTanz_1_5G66040 and AtCg00070 and AtCg00080 and AtCg00220 and AtCg00270 and AtCg00300 and AtCg00550 and AtCg00560 and AtCg00570 and AtCg00580 and AtCg00690 and AtCg00700) or (ATTanz_1_CG10040 and ATTanz_1_CG10590 and ATTanz_1_CG11260 and ATTanz_1_CG11350 and ATTanz_1_1G15490 and ATTanz_1_1G42390 and ATTanz_1_1G59910 and ATTanz_1_1G70640 and ATTanz_1_2G14190 and ATTanz_1_2G29960 and ATTanz_1_3G30260 and ATTanz_1_4G28350 and ATTanz_1_5G66040 and AtCg00070 and AtCg00080 and AtCg00220 and AtCg00270 and AtCg00300 and AtCg00550 and AtCg00560 and AtCg00570 and AtCg00580 and AtCg00690 and AtCg00700) or (ATTanz_1_CG10040 and ATTanz_1_CG10590 and ATTanz_1_CG11250 and ATTanz_1_CG11360 and ATTanz_1_1G15490 and ATTanz_1_1G42390 and ATTanz_1_1G59910 and ATTanz_1_1G70640 and ATTanz_1_2G14190 and ATTanz_1_2G29960 and ATTanz_1_3G30260 and ATTanz_1_4G28350 and ATTanz_1_5G66040 and AtCg00070 and AtCg00080 and AtCg00220 and AtCg00270 and AtCg00300 and AtCg00550 and AtCg00560 and AtCg00570 and AtCg00580 and AtCg00690 and AtCg00700) or (ATTanz_1_CG10040 and ATTanz_1_CG10590 and ATTanz_1_CG11160 and ATTanz_1_CG11450 and ATTanz_1_1G15490 and ATTanz_1_1G42390 and ATTanz_1_1G59910 and ATTanz_1_1G70640 and ATTanz_1_2G14190 and ATTanz_1_2G29960 and ATTanz_1_3G30260 and ATTanz_1_4G28350 and ATTanz_1_5G66040 and AtCg00070 and AtCg00080 and AtCg00220 and AtCg00270 and AtCg00300 and AtCg00550 and AtCg00560 and AtCg00570 and AtCg00580 and AtCg00690 and AtCg00700) or (ATTanz_1_CG10040 and ATTanz_1_CG10590 and ATTanz_1_CG11150 and ATTanz_1_CG11460 and ATTanz_1_1G15490 and ATTanz_1_1G42390 and ATTanz_1_1G59910 and ATTanz_1_1G70640 and ATTanz_1_2G14190 and ATTanz_1_2G29960 and ATTanz_1_3G30260 and ATTanz_1_4G28350 and ATTanz_1_5G66040 and AtCg00070 and AtCg00080 and AtCg00220 and AtCg00270 and AtCg00300 and AtCg00550 and AtCg00560 and AtCg00570 and AtCg00580 and AtCg00690 and AtCg00700) or (ATTanz_1_CG10300 and ATTanz_1_CG10540 and ATTanz_1_CG11040 and ATTanz_1_CG11350 and ATTanz_1_1G15490 and ATTanz_1_1G42390 and ATTanz_1_1G59910 and ATTanz_1_1G70640 and ATTanz_1_2G14190 and ATTanz_1_2G29960 and ATTanz_1_3G30260 and ATTanz_1_4G28350 and ATTanz_1_5G66040 and AtCg00070 and AtCg00080 and AtCg00220 and AtCg00270 and AtCg00300 and AtCg00550 and AtCg00560 and AtCg00570 and AtCg00580 and AtCg00690 and AtCg00700) or (ATTanz_1_CG10300 and ATTanz_1_CG10540 and ATTanz_1_CG11030 and ATTanz_1_CG11360 and ATTanz_1_1G15490 and ATTanz_1_1G42390 and ATTanz_1_1G59910 and ATTanz_1_1G70640 and ATTanz_1_2G14190 and ATTanz_1_2G29960 and ATTanz_1_3G30260 and ATTanz_1_4G28350 and ATTanz_1_5G66040 and AtCg00070 and AtCg00080 and AtCg00220 and AtCg00270 and AtCg00300 and AtCg00550 and AtCg00560 and AtCg00570 and AtCg00580 and AtCg00690 and AtCg00700) or (ATTanz_1_CG10300 and ATTanz_1_CG10540 and ATTanz_1_CG10940 and ATTanz_1_CG11450 and ATTanz_1_1G15490 and ATTanz_1_1G42390 and ATTanz_1_1G59910 and ATTanz_1_1G70640 and ATTanz_1_2G14190 and ATTanz_1_2G29960 and ATTanz_1_3G30260 and ATTanz_1_4G28350 and ATTanz_1_5G66040 and AtCg00070 and AtCg00080 and AtCg00220 and AtCg00270 and AtCg00300 and AtCg00550 and AtCg00560 and AtCg00570 and AtCg00580 and AtCg00690 and AtCg00700) or (ATTanz_1_CG10300 and ATTanz_1_CG10540 and ATTanz_1_CG10930 and ATTanz_1_CG11460 and ATTanz_1_1G15490 and ATTanz_1_1G42390 and ATTanz_1_1G59910 and ATTanz_1_1G70640 and ATTanz_1_2G14190 and ATTanz_1_2G29960 and ATTanz_1_3G30260 and ATTanz_1_4G28350 and ATTanz_1_5G66040 and AtCg00070 and AtCg00080 and AtCg00220 and AtCg00270 and AtCg00300 and AtCg00550 and AtCg00560 and AtCg00570 and AtCg00580 and AtCg00690 and AtCg00700) or (ATTanz_1_CG10300 and ATTanz_1_CG10430 and ATTanz_1_CG10930 and ATTanz_1_CG11570 and ATTanz_1_1G15490 and ATTanz_1_1G42390 and ATTanz_1_1G59910 and ATTanz_1_1G70640 and ATTanz_1_2G14190 and ATTanz_1_2G29960 and ATTanz_1_3G30260 and ATTanz_1_4G28350 and ATTanz_1_5G66040 and AtCg00070 and AtCg00080 and AtCg00220 and AtCg00270 and AtCg00300 and AtCg00550 and AtCg00560 and AtCg00570 and AtCg00580 and AtCg00690 and AtCg00700) or (ATTanz_1_CG10190 and ATTanz_1_CG10540 and ATTanz_1_CG10930 and ATTanz_1_CG11570 and ATTanz_1_1G15490 and ATTanz_1_1G42390 and ATTanz_1_1G59910 and ATTanz_1_1G70640 and ATTanz_1_2G14190 and ATTanz_1_2G29960 and ATTanz_1_3G30260 and ATTanz_1_4G28350 and ATTanz_1_5G66040 and AtCg00070 and AtCg00080 and AtCg00220 and AtCg00270 and AtCg00300 and AtCg00550 and AtCg00560 and AtCg00570 and AtCg00580 and AtCg00690 and AtCg00700) or (ATTanz_1_CG10190 and ATTanz_1_CG10430 and ATTanz_1_CG11260 and ATTanz_1_CG11350 and ATTanz_1_1G15490 and ATTanz_1_1G42390 and ATTanz_1_1G59910 and ATTanz_1_1G70640 and ATTanz_1_2G14190 and ATTanz_1_2G29960 and ATTanz_1_3G30260 and ATTanz_1_4G28350 and ATTanz_1_5G66040 and AtCg00070 and AtCg00080 and AtCg00220 and AtCg00270 and AtCg00300 and AtCg00550 and AtCg00560 and AtCg00570 and AtCg00580 and AtCg00690 and AtCg00700) or (ATTanz_1_CG10190 and ATTanz_1_CG10430 and ATTanz_1_CG11250 and ATTanz_1_CG11360 and ATTanz_1_1G15490 and ATTanz_1_1G42390 and ATTanz_1_1G59910 and ATTanz_1_1G70640 and ATTanz_1_2G14190 and ATTanz_1_2G29960 and ATTanz_1_3G30260 and ATTanz_1_4G28350 and ATTanz_1_5G66040 and AtCg00070 and AtCg00080 and AtCg00220 and AtCg00270 and AtCg00300 and AtCg00550 and AtCg00560 and AtCg00570 and AtCg00580 and AtCg00690 and AtCg00700) or (ATTanz_1_CG10190 and ATTanz_1_CG10430 and ATTanz_1_CG11160 and ATTanz_1_CG11450 and ATTanz_1_1G15490 and ATTanz_1_1G42390 and ATTanz_1_1G59910 and ATTanz_1_1G70640 and ATTanz_1_2G14190 and ATTanz_1_2G29960 and ATTanz_1_3G30260 and ATTanz_1_4G28350 and ATTanz_1_5G66040 and AtCg00070 and AtCg00080 and AtCg00220 and AtCg00270 and AtCg00300 and AtCg00550 and AtCg00560 and AtCg00570 and AtCg00580 and AtCg00690 and AtCg00700) or (ATTanz_1_CG10190 and ATTanz_1_CG10430 and ATTanz_1_CG11150 and ATTanz_1_CG11460 and ATTanz_1_1G15490 and ATTanz_1_1G42390 and ATTanz_1_1G59910 and ATTanz_1_1G70640 and ATTanz_1_2G14190 and ATTanz_1_2G29960 and ATTanz_1_3G30260 and ATTanz_1_4G28350 and ATTanz_1_5G66040 and AtCg00070 and AtCg00080 and AtCg00220 and AtCg00270 and AtCg00300 and AtCg00550 and AtCg00560 and AtCg00570 and AtCg00580 and AtCg00690 and AtCg00700) or (ATTanz_1_CG10040 and ATTanz_1_CG10590 and ATTanz_1_CG11030 and ATTanz_1_CG11570 and ATTanz_1_1G15490 and ATTanz_1_1G42390 and ATTanz_1_1G59910 and ATTanz_1_1G70640 and ATTanz_1_2G14190 and ATTanz_1_2G29960 and ATTanz_1_3G30260 and ATTanz_1_4G28350 and ATTanz_1_5G66040 and AtCg00070 and AtCg00080 and AtCg00220 and AtCg00270 and AtCg00300 and AtCg00550 and AtCg00560 and AtCg00570 and AtCg00580 and AtCg00690 and AtCg00700) or (ATTanz_1_CG10300 and ATTanz_1_CG10430 and ATTanz_1_CG11040 and ATTanz_1_CG11450 and ATTanz_1_1G15490 and ATTanz_1_1G42390 and ATTanz_1_1G59910 and ATTanz_1_1G70640 and ATTanz_1_2G14190 and ATTanz_1_2G29960 and ATTanz_1_3G30260 and ATTanz_1_4G28350 and ATTanz_1_5G66040 and AtCg00070 and AtCg00080 and AtCg00220 and AtCg00270 and AtCg00300 and AtCg00550 and AtCg00560 and AtCg00570 and AtCg00580 and AtCg00690 and AtCg00700) or (ATTanz_1_CG10300 and ATTanz_1_CG10430 and ATTanz_1_CG11030 and ATTanz_1_CG11460 and ATTanz_1_1G15490 and ATTanz_1_1G42390 and ATTanz_1_1G59910 and ATTanz_1_1G70640 and ATTanz_1_2G14190 and ATTanz_1_2G29960 and ATTanz_1_3G30260 and ATTanz_1_4G28350 and ATTanz_1_5G66040 and AtCg00070 and AtCg00080 and AtCg00220 and AtCg00270 and AtCg00300 and AtCg00550 and AtCg00560 and AtCg00570 and AtCg00580 and AtCg00690 and AtCg00700) or (ATTanz_1_CG10190 and ATTanz_1_CG10540 and ATTanz_1_CG11040 and ATTanz_1_CG11450 and ATTanz_1_1G15490 and ATTanz_1_1G42390 and ATTanz_1_1G59910 and ATTanz_1_1G70640 and ATTanz_1_2G14190 and ATTanz_1_2G29960 and ATTanz_1_3G30260 and ATTanz_1_4G28350 and ATTanz_1_5G66040 and AtCg00070 and AtCg00080 and AtCg00220 and AtCg00270 and AtCg00300 and AtCg00550 and AtCg00560 and AtCg00570 and